Amino Acid Metabolism in Pseudomonas putida KT2440
Subsystem of MD3 (SystemsBioinformatics/pub-data), a genome-scale metabolic model of Pseudomonas putida KT2440. It holds 6 reactions and 4 genes.

- L-Aspartate 4-semialdehyde + H+ + NADPH + Putrescine -> Carboxyspermidine + H2O + NADP+ in the cytosol. Carboxyspermidine dehydrogenase (EC 1.5.1.43), encoded by PP_2928.
- Carboxyspermidine + H+ -> CO2 + Spermidine in the cytosol. Carboxynorspermidine decarboxylase (EC 4.1.1.-, 4.1.1.96), encoded by PP_2929.
- 2-Oxoglutarate + L-Glutamine + H+ + NADH -> 2 L-Glutamate + NAD+ in the cytosol. Glutamate synthase  NADH2 (EC 1.4.1.14), encoded by PP_0269.
- H2O + O-Phospho-L-serine -> Phosphate + L-Serine in the cytosol. Phosphoserine phosphatase (L-serine) (EC 3.1.3.3), encoded by PP_0259.
- L-Homoserine + O-Phospho-L-serine -> O-Phospho-L-homoserine + L-Serine in the cytosol. Phosphoserine:homoserine phosphotransferase, encoded by PP_0259.
- O-Phospho-L-serine + L-Threonine -> L-Serine + L-Threonine O-3-phosphate in the cytosol. Threonine phosphotransferase, encoded by PP_0259.